One subsystem of Aquifex_aeolicus_VF5_SEED_model (yw595/SEED), a genome-scale metabolic model of Aquifex aeolicus VF5: 5 reactions and 4 genes.

1. D-Glyceraldehyde-3-phosphate:NAD+ oxidoreductase(phosphorylating), EC 1.2.1.13
   NAD + Phosphate + Glyceraldehyde3-phosphate <-> NADH + 1,3-Bisphospho-D-glycerate  (cytosol)
   Genes: peg.739

2. ATP:3-phospho-D-glycerate 1-phosphotransferase, EC 2.7.2.3
   ATP + H+ + 3-Phosphoglycerate <-> ADP + 1,3-Bisphospho-D-glycerate  (cytosol)
   Genes: peg.94

3. 2-Phospho-D-glycerate hydro-lyase, EC 4.2.1.11
   2-Phospho-D-glycerate <-> H2O + Phosphoenolpyruvate  (cytosol)
   Genes: peg.353

4. beta-D-Glucose 6-phosphate ketol-isomerase, EC 5.3.1.9
   beta-D-Glucose 6-phosphate <-> D-fructose-6-phosphate  (cytosol)
   Genes: peg.530

5. D-Glucose-6-phosphate ketol-isomerase, EC 5.3.1.9
   D-glucose-6-phosphate <-> D-fructose-6-phosphate  (cytosol)
   Genes: peg.530

Subsystem: Glycolysis and Gluconeogenesis